Methionine and cysteine metabolism in Salmonella enterica subsp enterica serovar Agona str 21 H 10
Subsystem of AGORA2 Salmonella enterica subsp enterica serovar Agona str 21 H 10, a genome-scale metabolic model of Salmonella enterica subsp enterica serovar Agona str 21 H 10, version 2.01. It holds 29 reactions and 38 genes.

reaction | equation | compartment | EC | gene rule | PMID
Methyltransferase | 5 Methyltetrahydropteroyltri L glutamate + S-Adenosyl-L-homocysteine + H+ ⇌ S-Adenosyl-L-methionine + Tetrahydropteroyltri L glutamate | cytosol | 2.1.1.- | WP_000154181.1 or SA21_RS23580 | -
S-adenosyl-L-methionine:S-adenosyl-L-methionine 3-amino-3-carboxypropyltransferase | 3 S-Adenosyl-L-methionine ⇌ 3 5-Methylthioadenosine + 4 H+ + Nicotianamine | cytosol | - | WP_001537831.1 or SA21_RS26910 | -
Adenosylhomocysteinase | S-Adenosyl-L-homocysteine + H2O ⇌ Adenosine + L-homocysteine | cytosol | 3.3.1.1 | WP_001007164.1 | -
Cystathionine Beta-Synthase | L-homocysteine + L-serine → L-cystathionine + H2O | cytosol | 4.2.1.22 | 1265650.3.4437_5.peg or 1265650.3.4448_5.peg | -
cystathionine b-lyase | L-cystathionine + H2O → L-homocysteine + Ammonium + Pyruvate | cytosol | 4.4.1.8 | SA21_RS08655 or WP_000130270.1 | -
Methionine Synthase | 5-Methyltetrahydrofolate + L-homocysteine → H+ + L-methionine + 5,6,7,8-Tetrahydrofolate | cytosol | 2.1.1.13 | 1265650.3.1851.peg | -
Methionine Adenosyltransferase | ATP + H2O + L-methionine → S-Adenosyl-L-methionine + phosphate + Diphosphate | cytosol | 2.5.1.6 | SA21_RS08315 | -
methionine g lyase | H2O + L-methionine → 2-Oxobutanoate + Methanethiol + Ammonium | cytosol | 4.4.1.11 | SA21_RS13405 | -
O-succinylhomoserine lyase (elimination), reversible | H2O + O-Succinyl-L-homoserine ⇌ 2-Oxobutanoate + H+ + Ammonium + Succinate | cytosol | 4.2.99.9 | SA21_RS22910 or WP_000197213.1 | -
O-succinylhomoserine lyase reversible | L-cysteine + O-Succinyl-L-homoserine ⇌ L-cystathionine + H+ + Succinate | cytosol | 4.2.99.9 | WP_000197213.1 or SA21_RS22910 | -
L-methionine methanethiol-lyase | L-methionine ⇌ 2-Aminobut-2-enoate + Methanethiol | cytosol | - | SA21_RS13405 | -
L-methionine-S-oxide reductase, reversible | L-Methionine Sulfoxide + Reduced thioredoxin ⇌ H2O + L-methionine + Oxidized thioredoxin | cytosol | 1.8.4.13, 1.8.4.14 | SA21_RS24885 | -
cysteine synthase (Thiosulfate) | O-Acetyl-L-serine + Reduced thioredoxin + thiosulfate(2-) ⇌ Acetate + L-cysteine + H+ + Sulfite + Oxidized thioredoxin | cytosol | 2.5.1.47 | WP_001537831.1 or SA21_RS26910 | -
Cysteine Desulfhydrase | L-cysteine + H2O → Hydrogen sulfide + Ammonium + Pyruvate | cytosol | 4.4.1.1 | WP_000130270.1 or SA21_RS08655 | -
cysteine synthase | O-Acetyl-L-serine + Hydrogen sulfide → Acetate + L-cysteine + H+ | cytosol | 2.5.1.47 | 1265650.3.4437_5.peg or 1265650.3.4448_5.peg | -
Cysteine Transaminase | 2-Oxoglutarate + L-cysteine ⇌ L-glutamate + 3-mercaptopyruvate | cytosol | 2.6.1.1, 2.6.1.3 | WP_000612080.1 | -
2-keto-4-methylthiobutyrate transamination | 2-keto-4-methylthiobutyrate + L-glutamate → 2-Oxoglutarate + L-methionine | cytosol | 2.6.1.5, 2.6.1.57 | SA21_RS16590 | -
3-Mercaptopyruvate:Cyanide Sulfurtransferase | 3-mercaptopyruvate + Sulfite → Pyruvate + thiosulfate(2-) | cytosol | 2.8.1.2 | SA21_RS25410 or WP_000090724.1 | -
3-sulfolactate bisulfite-lyase | 3-Sulfolactate ⇌ H+ + Pyruvate + Sulfite | cytosol | - | SA21_RS09805 or WP_001237787.1 | -
3-Mercaptolactate:NAD+ Oxidoreductase | 3-Mercaptolactate + NAD+ ⇌ H+ + 3-mercaptopyruvate + NADH | cytosol | 1.1.1.27 | SA21_RS27405 | -
3-Mercaptopyruvate Sulfurtransferase | hydrogen cyanide + 3-mercaptopyruvate → H+ + Pyruvate + thiocyanate | cytosol | 2.8.1.2 | WP_000090724.1 or SA21_RS25410 | -
O-Acetyl-L-homoserine succinate-lyase (adding cysteine) | O-Acetyl-L-homoserine + L-cysteine → Acetate + L-cystathionine + H+ | cytosol | 2.5.1.48 | 1265650.3.3570.peg | -
5 methyltetrahydropteroyltriglutamate homocysteine S methyltransferase | 5 Methyltetrahydropteroyltri L glutamate + L-homocysteine → L-methionine + Tetrahydropteroyltri L glutamate | cytosol | 2.1.1.14 | 1265650.3.3723_18.peg | -
S-adenosylhomocysteine nucleosidase reversible | S-Adenosyl-L-homocysteine + H2O ⇌ Adenine + S-Ribosyl-L-homocysteine | cytosol | 3.2.2.9 | SA21_RS26660 and SA21_RS26660 | -
S-ribosylhomocysteine cleavage enzyme | S-Ribosyl-L-homocysteine → 4,5-dihydroxy-2,3-pentanedione + L-homocysteine | cytosol | 4.4.1.21 | WP_001130195.1 or SA21_RS10590 | -
homoserine O-succinyltransferase | L-homoserine + Succinyl-CoA → CoA + O-Succinyl-L-homoserine | cytosol | 2.3.1.46 | 1265650.3.1858.peg | -
RE3009C | Phosphoadenosine phosphosulfate + Reduced thioredoxin → 2 H+ + adenosine 3,5-bismonophosphate(4-) + Sulfite + Oxidized thioredoxin | cytosol | - | (SA21_RS07590 and unknown gene) or (WP_031602644.1 or WP_024139570.1) | -
Serine acetyltransferase (EC 2.3.1.30) | Acetyl-CoA + L-serine → O-Acetyl-L-serine + CoA | cytosol | 2.3.1.30 | 1265650.3.1838_1.peg or 1265650.3.4557_1.peg | -
L-Serine Ammonia-Lyase Ec:4.3.1.17 | L-serine → Ammonium + Pyruvate | cytosol | 4.3.1.17 | WP_000622082.1 or ((SA21_RS07750 or SA21_RS25815 or SA21_RS20985 or SA21_RS13960) and (SA21_RS13960 or SA21_RS25815 or SA21_RS07750 or SA21_RS20985)) | -

Genes: WP_000154181.1, SA21_RS23580, WP_001007164.1, SA21_RS26660, WP_001537831.1, SA21_RS26910, WP_000130270.1, SA21_RS08655, 1265650.3.4437_5.peg, 1265650.3.4448_5.peg, WP_000612080.1, SA21_RS25410, WP_000090724.1, 1265650.3.1858.peg, SA21_RS27405, SA21_RS08315, 1265650.3.3570.peg, SA21_RS13405, 1265650.3.1851.peg, SA21_RS24885, 1265650.3.3723_18.peg, SA21_RS07590, WP_031602644.1, WP_024139570.1, WP_001130195.1, SA21_RS10590, 1265650.3.1838_1.peg, 1265650.3.4557_1.peg, WP_000197213.1, SA21_RS22910, SA21_RS09805, WP_001237787.1, SA21_RS16590, WP_000622082.1, SA21_RS07750, SA21_RS25815, SA21_RS20985, SA21_RS13960